De Novo Triacylglycerol Biosynthesis TG(i-20:0/19:0/i-17:0) (SMP0040092, PW040996)

Organism: Homo sapiens
Category: Metabolic

Reactions
1. NADH + Dihydroxyacetone phosphate + Hydrogen Ion => NAD + Glycerol 3-phosphate; enzyme: Glycerol-3-phosphate dehydrogenase [NAD(+)], cytoplasmic (GPD1)
2. Isoeicosanoyl-CoA + Glycerol 3-phosphate => Coenzyme A + LPA(i-20:0/0:0); enzyme: Glycerol-3-phosphate acyltransferase 1, mitochondrial (GPAM)
3. LPA(i-20:0/0:0) + Nonadecanoyl-CoA => Coenzyme A + PA(i-20:0/19:0); enzyme: 1-acyl-sn-glycerol-3-phosphate acyltransferase alpha (AGPAT1)
4. PA(i-20:0/19:0) + Water => DG(i-20:0/19:0/0:0) + Phosphate; enzyme: Phosphatidate phosphatase LPIN1 (LPIN1)
5. Isoheptadecanoyl-CoA + DG(i-20:0/19:0/0:0) => Coenzyme A + TG(i-20:0/19:0/i-17:0); enzyme: Diacylglycerol O-acyltransferase 1 (DGAT1)

Linked pathways
Glycolysis via Dihydroxyacetone phosphate

Proteins
Glycerol-3-phosphate acyltransferase 1, mitochondrial (GPAM, Q9HCL2); Glycerol-3-phosphate dehydrogenase [NAD(+)], cytoplasmic (GPD1, P21695); 1-acyl-sn-glycerol-3-phosphate acyltransferase alpha (AGPAT1, Q99943); Diacylglycerol O-acyltransferase 1 (DGAT1, O75907); Phosphatidate phosphatase LPIN1 (LPIN1, Q14693)

Metabolites
Coenzyme A; DG(i-20:0/19:0/0:0); Dihydroxyacetone phosphate; Glycerol 3-phosphate; Hydrogen Ion; Isoeicosanoyl-CoA; Isoheptadecanoyl-CoA; LPA(i-20:0/0:0); NAD; NADH; Nonadecanoyl-CoA; PA(i-20:0/19:0); Phosphate; TG(i-20:0/19:0/i-17:0); Water

Description
A triglyceride (TG, triacylglycerol, TAG, or triacylglyceride) is an ester derived from glycerol and three fatty acids. Triglycerides are the main constituents of body fat in humans and other animals, as well as vegetable fat. They are also present in the blood to enable the bidirectional transference of adipose fat and blood glucose from the liver, and are a major component of human skin oils. (Wikipedia) De novo biosynthesis of triglycerides is also known as the phosphatidic acid pathway, and it is mainly associated with the liver and adipose tissue. All membrane-localized enzymes are coloured dark green in the image. First, dihydroxyacetone phosphate (or glycerone phosphate) from glycolysis is used by the cytosolic enzyme glycerol-3-phosphate dehydrogenase [NAD(+)] to synthesize sn-glycerol 3-phosphate. Second, the mitochondrial outer membrane enzyme glycerol-3-phosphate acyltransferase esterifies an acyl-group to the sn-1 position of sn-glycerol 3-phosphate to form 1-acyl-sn-glycerol 3-phosphate (lysophosphatidic acid or LPA). The next three steps are localized to the endoplasmic reticulum membrane. The enzyme 1-acyl-sn-glycerol-3-phosphate acyltransferase converts LPA into phosphatidic acid (1,2-diacyl-sn-glycerol 3-phosphate) by esterifying an acyl-group to the sn-2 position of the glycerol backbone. Next, magnesium-dependent phosphatidate phosphatase catalyzes the conversion of phosphatidic acid into diacylglycerol. Last, the enzyme diacylglycerol O-acyltransferase synthesizes triacylglycerol from diacylglycerol and a fatty acyl-CoA.

References
PMID 18238778, PMID 21873652, PMID 16214399, PMID 8944226, PMID 24549054, PMID 7772607, PMID 14702039, PMID 17974005